A KEGG organism pathway
Organism: Acinetobacter sp. LoGeW2-3 (Prokaryotes > Bacteria > other Gammaproteobacteria > Acinetobacter)
The steps and any description are KEGG's general ones. This genome's genes are matched to them by orthology.
Only part of this genome's gene assignments is listed here.

Reactions
UDP-N-acetyl-alpha-D-glucosamine => UDP-N-acetyl-3-(1-carboxyvinyl)-D-glucosamine. Phosphoenolpyruvate + UDP-N-acetyl-alpha-D-glucosamine <=> UDP-N-acetyl-3-(1-carboxyvinyl)-D-glucosamine + Orthophosphate (R00660, EC 2.5.1.7). Catalysed by UDP-N-acetylglucosamine 1-carboxyvinyltransferase: murA (BS636_08120).
UDP-N-acetylmuramate => UDP-N-acetylmuramoyl-L-alanine. ATP + UDP-N-acetylmuramate + L-Alanine <=> ADP + Orthophosphate + UDP-N-acetylmuramoyl-L-alanine (R03193, EC 6.3.2.8). Catalysed by UDP-N-acetylmuramate--alanine ligase: BS636_04665.
MurAc(oyl-L-Ala-D-gamma-Glu-L-Lys-D-Ala-D-Ala)-diphospho-undecaprenol => Undecaprenyl-diphospho-N-acetylmuramoyl-(N-acetylglucosamine)-L-alanyl-gamma-D-glutamyl-L-lysyl-D-alanyl-D-alanine. MurAc(oyl-L-Ala-D-gamma-Glu-L-Lys-D-Ala-D-Ala)-diphospho-undecaprenol + UDP-N-acetyl-alpha-D-glucosamine <=> Undecaprenyl-diphospho-N-acetylmuramoyl-(N-acetylglucosamine)-L-alanyl-gamma-D-glutamyl-L-lysyl-D-alanyl-D-alanine + UDP (R05662, EC 2.4.1.227). Catalysed by UDP-N-acetylglucosamine--N-acetylmuramyl-(pentapeptide) pyrophosphoryl-undecaprenol N-acetylglucosamine transferase: murG (BS636_04670).
Undecaprenyl-diphospho-N-acetylmuramoyl-L-alanyl-D-glutamyl-meso-2,6-diaminopimeloyl-D-alanyl-D-alanine => Undecaprenyl-diphospho-N-acetylmuramoyl-(N-acetylglucosamine)-L-alanyl-D-glutamyl-meso-2,6-diaminopimeloyl-D-alanyl-D-alanine. Undecaprenyl-diphospho-N-acetylmuramoyl-L-alanyl-D-glutamyl-meso-2,6-diaminopimeloyl-D-alanyl-D-alanine + UDP-N-acetyl-alpha-D-glucosamine <=> Undecaprenyl-diphospho-N-acetylmuramoyl-(N-acetylglucosamine)-L-alanyl-D-glutamyl-meso-2,6-diaminopimeloyl-D-alanyl-D-alanine + UDP (R05032, EC 2.4.1.227). Catalysed by UDP-N-acetylglucosamine--N-acetylmuramyl-(pentapeptide) pyrophosphoryl-undecaprenol N-acetylglucosamine transferase: murG.
trans,trans-Farnesyl diphosphate => di-trans,poly-cis-Undecaprenyl diphosphate. trans,trans-Farnesyl diphosphate + 8 Isopentenyl diphosphate <=> di-trans,poly-cis-Undecaprenyl diphosphate + 8 Diphosphate (R06447, EC 2.5.1.31). Catalysed by undecaprenyl diphosphate synthase: uppS (BS636_14210).
di-trans,poly-cis-Undecaprenyl diphosphate => di-trans,poly-cis-Undecaprenyl phosphate. di-trans,poly-cis-Undecaprenyl diphosphate + H2O <=> di-trans,poly-cis-Undecaprenyl phosphate + Orthophosphate (R05627, EC 3.6.1.27). Catalysed by undecaprenyl-diphosphatase: BS636_02135.

Other genes on the map
BS636_06895: peptide ABC transporter permease [K03587; EC 3.4.16.4]
ftsW (BS636_06615): peptidoglycan glycosyltransferase [K03588; EC 2.4.99.28]
mtgA (BS636_00890): peptidoglycan glycosyltransferase [K03814; EC 2.4.99.28]
mrcB (BS636_10560): penicillin-binding protein 1B [K05365; EC 2.4.99.28, 3.4.16.4]
mrdA (BS636_00575): penicillin-binding protein 2 [K05515; EC 3.4.16.4]

The pathway described above: Peptidoglycan biosynthesis - Acinetobacter sp. LoGeW2-3
KEGG pathway acig00550
Class: Metabolism > Glycan biosynthesis and metabolism
